One subsystem of filtered-Reactions.tbl (DriesClose/Validation-PaRMMoSaHN), a genome-scale metabolic model of an organism or community that the file does not name: 5 reactions and 2 genes.

reaction | equation | compartment | EC | gene rule | PMID
alpha-D-Glucose 1-phosphate 1,6-phosphomutase | Glucose-1-phosphate <=> D-glucose-6-phosphate | cytosol | 5.4.2.2, 2.7.5.1 | BPNJPA_02975 | -
D-Ribose 1,5-phosphomutase | Ribose 1-phosphate <=> ribose-5-phosphate | cytosol | 5.4.2.7, 2.7.5.6 | BPNJPA_00425 or BPNJPA_02975 | -
alpha-D-Hexose 1-phosphate 1,6-phosphomutase | alpha-D-Hexose 1-phosphate <=> alpha-D-Hexose 6-phosphate | cytosol | 5.4.2.2, 2.7.5.1 | BPNJPA_02975 | -
alpha-D-glucose 1,6-phosphomutase | Glucose-1-phosphate <=> beta-D-Glucose 6-phosphate | cytosol | 5.4.2.2, 2.7.5.1 | BPNJPA_02975 | -
D-Ribose 1,5-phosphomutase | Ribose 1-phosphate <=> alpha-D-Ribose 5-phosphate | cytosol | 5.4.2.7, 2.7.5.6 | BPNJPA_00425 or BPNJPA_02975 | -

Genes: BPNJPA_02975, BPNJPA_00425

Subsystem: glucose and glucose-1-phosphate degradation